One subsystem of m9-EX_glc_e7.44-osmotic_stress_60minContext_Model (extrevaro/e-merlin), a genome-scale metabolic model of Pseudomonas putida KT2440: 3 reactions and 5 genes.
The model file names no subsystems; reactions are grouped by the subsystem or pathway that their identifiers have in BiGG, VMH, KEGG or MetaCyc, so a group may be only a fragment of its pathway.

reaction | equation | compartment | EC | gene rule | PMID
N acetyl diamonbutyric acid acylase | N alpha AcetylL 2 4 diaminobutyrate + H2O -> L-2,4-Diaminobutanoate + Acetate + H+ | cytosol | - | PP_4423 | -
DABA aminotransferase | L-2,4-Diaminobutanoate + 2-Oxoglutarate + H+ <-> L-Aspartate 4-semialdehyde + L-Glutamate | cytosol | - | PP_2800 or PP_4223 or PP_4421 | -
L aspartate semialdehyde dehydrogenase  NADP | L-Aspartate 4-semialdehyde + H2O + NADP+ -> L-Aspartate + 2 H+ + NADPH | cytosol | - | PP_4422 | -

Subsystem: Alternate Carbon and Nitrogen source, Ectoine Metabolism